OptFlux repository model iAF1260: Membrane Lipid Metabolism
Organism: Escherichia coli str. K-12 substr. MG1655
42 reactions and 15 genes.

1. acyl CoA dehydrogenase octadecanoyl CoA, EC 1.3.99.3
   Flavin adenine dinucleotide oxidized + Stearoyl CoA n C180CoA <=> Flavin adenine dinucleotide reduced + trans Octadec 2 enoyl CoA  (cytosol)
   Genes: fadE [b0221]

2. 3 hydroxyacyl CoA dehydratase 3 hydroxyoctadecanoyl CoA, EC 4.2.1.17
   S 3 Hydroxyoctadecanoyl CoA <=> H2O + trans Octadec 2 enoyl CoA  (cytosol)
   Genes: fadB [b3846] or fadJ [b2341]

3. 3 hydroxyacyl CoA dehydratase 3 hydroxybutanoyl CoA, EC 4.2.1.17
   S 3 Hydroxybutanoyl CoA <=> Crotonoyl CoA + H2O  (cytosol)
   Genes: fadB [b3846] or fadJ [b2341]

4. acyl CoA dehydrogenase butanoyl CoA, EC 1.3.99.2
   Butanoyl CoA + Flavin adenine dinucleotide oxidized <=> Crotonoyl CoA + Flavin adenine dinucleotide reduced  (cytosol)
   Genes: fadE [b0221]

5. 3 hydroxyacyl CoA dehydratase 3 hydroxyhexanoyl CoA, EC 4.2.1.17
   S 3 Hydroxyhexanoyl CoA <=> H2O + trans Hex 2 enoyl CoA  (cytosol)
   Genes: fadB [b3846] or fadJ [b2341]

6. acyl CoA dehydrogenase hexanoyl CoA, EC 1.3.99.3
   Flavin adenine dinucleotide oxidized + Hexanoyl CoA n C60CoA <=> Flavin adenine dinucleotide reduced + trans Hex 2 enoyl CoA  (cytosol)
   Genes: fadE [b0221]

7. 3 hydroxyacyl CoA dehydratase 3 hydroxyoctanoyl CoA, EC 4.2.1.17
   S 3 Hydroxyoctanoyl CoA <=> H2O + trans Oct 2 enoyl CoA  (cytosol)
   Genes: fadJ [b2341] or fadB [b3846]

8. acyl CoA dehydrogenase octanoyl CoA, EC 1.3.99.3
   Flavin adenine dinucleotide oxidized + Octanoyl CoA n C80CoA <=> Flavin adenine dinucleotide reduced + trans Oct 2 enoyl CoA  (cytosol)
   Genes: fadE [b0221]

9. 3 hydroxyacyl CoA dehydratase 3 hydroxydecanoyl CoA, EC 4.2.1.17
   S 3 Hydroxydecanoyl CoA <=> trans Dec 2 enoyl CoA + H2O  (cytosol)
   Genes: fadB [b3846] or fadJ [b2341]

10. acyl CoA dehydrogenase decanoyl CoA, EC 1.3.99.3
   Decanoyl CoA n C100CoA + Flavin adenine dinucleotide oxidized <=> trans Dec 2 enoyl CoA + Flavin adenine dinucleotide reduced  (cytosol)
   Genes: fadE [b0221]

11. 3 hydroxyacyl CoA dehydratase 3 hydroxydodecanoyl CoA, EC 4.2.1.17
   S 3 Hydroxydodecanoyl CoA <=> trans Dodec 2 enoyl CoA + H2O  (cytosol)
   Genes: fadB [b3846] or fadJ [b2341]

12. acyl CoA dehydrogenase dodecanoyl CoA, EC 1.3.99.3
   Dodecanoyl CoA n C120CoA + Flavin adenine dinucleotide oxidized <=> trans Dodec 2 enoyl CoA + Flavin adenine dinucleotide reduced  (cytosol)
   Genes: fadE [b0221]

13. 3 hydroxyacyl CoA dehydratase 3 hydroxytetradecanoyl CoA, EC 4.2.1.17
   S 3 Hydroxytetradecanoyl CoA <=> H2O + trans Tetradec 2 enoyl CoA  (cytosol)
   Genes: fadB [b3846] or fadJ [b2341]

14. acyl CoA dehydrogenase tetradecanoyl CoA, EC 1.3.99.3
   Flavin adenine dinucleotide oxidized + Tetradecanoyl CoA n C140CoA <=> Flavin adenine dinucleotide reduced + trans Tetradec 2 enoyl CoA  (cytosol)
   Genes: fadE [b0221]

15. 3 hydroxyacyl CoA dehydratase 3 hydroxyhexadecanoyl CoA, EC 4.2.1.17
   S 3 Hydroxyhexadecanoyl CoA <=> H2O + trans Hexadec 2 enoyl CoA  (cytosol)
   Genes: fadB [b3846] or fadJ [b2341]

16. acyl CoA dehydrogenase hexadecanoyl CoA, EC 1.3.99.3
   Flavin adenine dinucleotide oxidized + Palmitoyl CoA n C160CoA <=> Flavin adenine dinucleotide reduced + trans Hexadec 2 enoyl CoA  (cytosol)
   Genes: fadE [b0221]

17. 3 hydroxyacyl CoA dehydrogenase acetoacetyl CoA, EC 1.1.1.35
   S 3 Hydroxybutanoyl CoA + Nicotinamide adenine dinucleotide => Acetoacetyl CoA + H + Nicotinamide adenine dinucleotide reduced  (cytosol)
   Genes: fadB [b3846] or fadJ [b2341]

18. acetyl CoA C acetyltransferase, EC 2.3.1.9
   2 Acetyl CoA <=> Acetoacetyl CoA + Coenzyme A  (cytosol)
   Genes: atoB [b2224]

19. 3 ketoacyl CoA thiolase, EC 2.3.1.16
   Acetoacetyl CoA + Coenzyme A => 2 Acetyl CoA  (cytosol)
   Genes: fadI [b2342] or fadA [b3845]

20. acetyl CoA carboxylase, EC 6.4.1.2
   Acetyl CoA + ATP + Bicarbonate => ADP + H + Malonyl CoA + Phosphate  (cytosol)
   Genes: accA [b0185] and accD [b2316] and accB [b3255] and accC [b3256]

21. Malonyl CoA ACP transacylase, EC 2.3.1.39
   acyl carrier protein + Malonyl CoA <=> Coenzyme A + Malonyl acyl carrier protein  (cytosol)
   Genes: acpP [b1094] and fabD [b1092]

22. beta ketoacyl ACP synthase, EC 2.3.1.41
   Acetyl ACP + H + Malonyl acyl carrier protein => acyl carrier protein + Acetoacetyl ACP + CO2  (cytosol)
   Genes: fabB [b2323] or fabF [b1095]

23. Acetyl CoA ACP transacylase, EC 2.3.1.38
   acyl carrier protein + Acetyl CoA <=> Acetyl ACP + Coenzyme A  (cytosol)
   Genes: acpP [b1094] and fabH [b1091]

24. beta ketoacyl ACP synthase 2, EC 2.3.1.180
   Acetyl CoA + H + Malonyl acyl carrier protein => Acetoacetyl ACP + CO2 + Coenzyme A  (cytosol)
   Genes: fabH [b1091]

25. Malonyl ACP decarboxylase, EC 2.3.1, 4.1.1.87
   H + Malonyl acyl carrier protein => Acetyl ACP + CO2  (cytosol)
   Genes: fabB [b2323]

26. 3 hydroxyacyl CoA dehydrogenase 3 oxohexanoyl CoA, EC 1.1.1.35
   S 3 Hydroxyhexanoyl CoA + Nicotinamide adenine dinucleotide => 3 Oxohexanoyl CoA + H + Nicotinamide adenine dinucleotide reduced  (cytosol)
   Genes: fadB [b3846] or fadJ [b2341]

27. 3 ketoacyl CoA thiolase, EC 2.3.1.16
   3 Oxohexanoyl CoA + Coenzyme A => Acetyl CoA + Butanoyl CoA  (cytosol)
   Genes: fadA [b3845] or fadI [b2342]

28. 3 hydroxyacyl CoA dehydrogenase 3 oxooctanoyl CoA, EC 1.1.1.35
   S 3 Hydroxyoctanoyl CoA + Nicotinamide adenine dinucleotide => 3 Oxooctanoyl CoA + H + Nicotinamide adenine dinucleotide reduced  (cytosol)
   Genes: fadJ [b2341] or fadB [b3846]

29. 3 ketoacyl CoA thiolase, EC 2.3.1.16
   3 Oxooctanoyl CoA + Coenzyme A => Acetyl CoA + Hexanoyl CoA n C60CoA  (cytosol)
   Genes: fadI [b2342] or fadA [b3845]

30. 3 hydroxyacyl CoA dehydrogenase 3 oxodecanoyl CoA, EC 1.1.1.35
   S 3 Hydroxydecanoyl CoA + Nicotinamide adenine dinucleotide => 3 Oxodecanoyl CoA + H + Nicotinamide adenine dinucleotide reduced  (cytosol)
   Genes: fadB [b3846] or fadJ [b2341]

31. 3 ketoacyl CoA thiolase, EC 2.3.1.16
   3 Oxodecanoyl CoA + Coenzyme A => Acetyl CoA + Octanoyl CoA n C80CoA  (cytosol)
   Genes: fadI [b2342] or fadA [b3845]

32. 3 hydroxyacyl CoA dehydrogenase 3 oxododecanoyl CoA, EC 1.1.1.35
   S 3 Hydroxydodecanoyl CoA + Nicotinamide adenine dinucleotide => 3 Oxododecanoyl CoA + H + Nicotinamide adenine dinucleotide reduced  (cytosol)
   Genes: fadB [b3846] or fadJ [b2341]

33. 3 ketoacyl CoA thiolase, EC 2.3.1.16
   3 Oxododecanoyl CoA + Coenzyme A => Acetyl CoA + Decanoyl CoA n C100CoA  (cytosol)
   Genes: fadI [b2342] or fadA [b3845]

34. 3 hydroxyacyl CoA dehydrogenase 3 oxotetradecanoyl CoA, EC 1.1.1.35
   S 3 Hydroxytetradecanoyl CoA + Nicotinamide adenine dinucleotide => 3 Oxotetradecanoyl CoA + H + Nicotinamide adenine dinucleotide reduced  (cytosol)
   Genes: fadB [b3846] or fadJ [b2341]

35. 3 ketoacyl CoA thiolase, EC 2.3.1.16
   3 Oxotetradecanoyl CoA + Coenzyme A => Acetyl CoA + Dodecanoyl CoA n C120CoA  (cytosol)
   Genes: fadA [b3845] or fadI [b2342]

36. 3 hydroxyacyl CoA dehydrogenase 3 oxohexadecanoyl CoA, EC 1.1.1.35
   S 3 Hydroxyhexadecanoyl CoA + Nicotinamide adenine dinucleotide => 3 Oxohexadecanoyl CoA + H + Nicotinamide adenine dinucleotide reduced  (cytosol)
   Genes: fadB [b3846] or fadJ [b2341]

37. 3 ketoacyl CoA thiolase, EC 2.3.1.16
   3 Oxohexadecanoyl CoA + Coenzyme A => Acetyl CoA + Tetradecanoyl CoA n C140CoA  (cytosol)
   Genes: fadA [b3845] or fadI [b2342]

38. 3 hydroxyacyl CoA dehydrogenase 3 oxooctadecanoyl CoA, EC 1.1.1.35
   S 3 Hydroxyoctadecanoyl CoA + Nicotinamide adenine dinucleotide => 3 Oxooctadecanoyl CoA + H + Nicotinamide adenine dinucleotide reduced  (cytosol)
   Genes: fadB [b3846] or fadJ [b2341]

39. 3 ketoacyl CoA thiolase, EC 2.3.1.16
   3 Oxooctadecanoyl CoA + Coenzyme A => Acetyl CoA + Palmitoyl CoA n C160CoA  (cytosol)
   Genes: fadA [b3845] or fadI [b2342]

40. hexadecenoyl coa cis trans isomerization, EC 5.3.3.8
   Hexadecenoyl CoA n C161CoA => trans Hexadec 2 enoyl CoA  (cytosol)
   Genes: fadB [b3846]

41. Octadecenoyl coa cis trans isomerization, EC 5.3.3.8
   Octadecenoyl CoA n C181CoA => trans Octadec 2 enoyl CoA  (cytosol)
   Genes: fadB [b3846]

42. tetradecenoyl coa cis trans isomerization, EC 5.3.3.8
   Tetradecenoyl CoA n C141CoA => trans Tetradec 2 enoyl CoA  (cytosol)
   Genes: fadB [b3846]